Propanoate metabolism in Escherichia coli P0298942 7
Subsystem of AGORA2 Escherichia coli P0298942 7, a genome-scale metabolic model of Escherichia coli P0298942 7, version 2.01. It holds 11 reactions and 13 genes.

1. Acetoacetyl Coenzyme A:Acetate Coa-Transferase (AACOAT), EC 6.2.1.16
   Acetoacetate + ATP + CoA -> Acetoacetyl-CoA + AMP + Diphosphate  (cytosol)
   Genes: unknown gene and ECP02989427_RS09780
   Rhea 16120; KEGG R01357; MetaNetX MNXR95136

2. Methylmalonyl-CoA mutase (MMM2r), EC 5.4.99.2
   Succinyl-CoA <-> (R)-methylmalonyl-CoA(5-)  (cytosol)
   Genes: ECP02989427_RS15450
   MetaNetX MNXR3604

3. 2-Oxobutanoate formate lyase (OBTFL), EC 2.3.1.54
   2-Oxobutanoate + CoA -> Formate + Propanoyl-CoA  (cytosol)
   Genes: (ECP02989427_RS17025 or ECP02989427_RS04610 or ECP02989427_RS21170) or ECP02989427_RS17025
   MetaNetX MNXR3938

4. 2-Methylcitrate Synthase (MCITS), EC 2.3.3.5
   H2O + Oxaloacetate + Propanoyl-CoA -> 2-methylcitrate(3-) + CoA + H+  (cytosol)
   Genes: ECP02989427_RS01625
   Rhea 23783; KEGG R00931; MetaNetX MNXR101417

5. 2-methylcitrate dehydratase (MCITD), EC 4.2.1.79
   2-methylcitrate(3-) -> (Z)-but-2-ene-1,2,3-tricarboxylate + H2O  (cytosol)
   Genes: ECP02989427_RS01630
   MetaNetX MNXR33677

6. 2-methylisocitrate dehydratase (MICITD), EC 4.2.1.99
   (Z)-but-2-ene-1,2,3-tricarboxylate + H2O -> (2S,3R)-3-hydroxybutane-1,2,3-tricarboxylate  (cytosol)

7. methylisocitrate lyase (MCITL2), EC 4.1.3.30
   (2S,3R)-3-hydroxybutane-1,2,3-tricarboxylate <-> Pyruvate + Succinate  (cytosol)
   Genes: ECP02989427_RS01620
   MetaNetX MNXR3442

8. Phosphate acetyltransferase (PTA2), EC 2.3.1.8
   phosphate + Propanoyl-CoA -> CoA + Propanoyl phosphate  (cytosol)
   Genes: ECP02989427_RS13385
   MetaNetX MNXR4501

9. Propionate kinase (PPAKr), EC 2.7.2.1
   ADP + Propanoyl phosphate <-> ATP + Propionate  (cytosol)
   Genes: (ECP02989427_RS13390 or ECP02989427_RS17030) or ECP02989427_RS17030
   MetaNetX MNXR4375

10. Acetate Coenzyme A Ligase (ADP-Forming) (ACCOAL), EC 6.2.1.13
   ATP + CoA + Propionate -> ADP + phosphate + Propanoyl-CoA  (cytosol)
   Genes: ECP02989427_RS21800 and ECP02989427_RS01635
   MetaNetX MNXR95221

11. Acetyl Coenzyme A Synthase (Propionate) (ACS2), EC 6.2.1.17
   ATP + CoA + Propionate -> AMP + Propanoyl-CoA + Diphosphate  (cytosol)
   Genes: ECP02989427_RS01635
   MetaNetX MNXR95222

Genes: ECP02989427_RS09780, ECP02989427_RS21800, ECP02989427_RS01635, ECP02989427_RS01630, ECP02989427_RS01620, ECP02989427_RS01625, ECP02989427_RS15450, ECP02989427_RS17025, ECP02989427_RS04610, ECP02989427_RS21170, ECP02989427_RS13390, ECP02989427_RS17030, ECP02989427_RS13385